Dino_base (Unsaif/metabolic_modelling_advancements): Coenzymes and prosthetic groups
Organism: an organism or community that the file does not name
4 reactions and 3 genes.
The model file names no subsystems; reactions are grouped by the subsystem or pathway that their identifiers have in BiGG, VMH, KEGG or MetaCyc, so a group may be only a fragment of its pathway.

reaction | equation | compartment | EC | gene rule | PMID
AHMMPS_1: 4 amino 5 hydroxymethyl 2 methylpyrimidine synthetase | 5-amino-1-(5-phospho-D-ribosyl)imidazole + H2O -> 4-Amino-5-hydroxymethyl-2-methylpyrimidine + Glycolaldehyde + 0.5 O2 + Phosphate | cytosol | - | WP_012187122.1 | -
UPP3MT_2: Uroporphyrinogen methyltransferase | 2 S-Adenosyl-L-methionine + Uroporphyrinogen III -> 2 S-Adenosyl-L-homocysteine + 2 H+ + Dihydrosirohydrochlorin | cytosol | 2.1.1.107 | WP_012178364.1 | -
SHCHD2_1: Sirohydrochlorin dehydrogenase  NAD | NAD+ + Dihydrosirohydrochlorin -> H+ + NADH + Sirohydrochlorin | cytosol | 1.3.1.76 | - | -
SHCHF_2: Sirohydrochlorin ferrochetalase | Fe2+ + Sirohydrochlorin -> 2 H+ + Siroheme | cytosol | 4.99.1.4 | WP_012176853.1 | -

Genes: WP_012187122.1, WP_012176853.1, WP_012178364.1